1262742.0 (lanl/friendlyNets): Lysine biosynthesis
Organism: Bacteroides sp. CAG:545
12 reactions and 8 genes.
The model file names no subsystems; reactions are grouped by the subsystem or pathway that their identifiers have in BiGG, VMH, KEGG or MetaCyc, so a group may be only a fragment of its pathway.

1. L-aspartate-4-semialdehyde hydro-lyase [adding pyruvate and cyclizing; (2S,4S)-4-hydroxy-2,3,4,5-tetrahydrodipicolinate-forming], EC 4.3.3.7
   Pyruvate + L-Aspartate4-semialdehyde <=> (2S,4S)-4-Hydroxy-2,3,4,5-tetrahydrodipicolinate + H2O + H+  (cytosol)
   Genes: CCZ43404.1

2. 2,3,4,5-tetrahydrodipicolinate:NADP+ 4-oxidoreductase
   H2O + NADP + tetrahydrodipicolinate <=> NADPH + H+ + (2S,4S)-4-Hydroxy-2,3,4,5-tetrahydrodipicolinate  (cytosol)
   Genes: CCZ43405.1

3. 2,3,4,5-tetrahydrodipicolinate:NAD+ 4-oxidoreductase, EC 1.17.1.8
   H2O + NAD + tetrahydrodipicolinate <=> NADH + H+ + (2S,4S)-4-Hydroxy-2,3,4,5-tetrahydrodipicolinate  (cytosol)
   Genes: CCZ43405.1

4. rxn03012, EC 3.5.99.-
   L-2-Amino-6-oxopimelate => H2O + H+ + tetrahydrodipicolinate  (cytosol)

5. Succinyl-CoA:2,3,4,5-tetrahydropyridine-2,6-dicarboxylate N-succinyltransferase, EC 2.3.1.117
   Succinyl-CoA + tetrahydrodipicolinate + H2O => N-Succinyl-L-2-amino-6-oxopimelate + CoA  (cytosol)
   Genes: CCZ43403.1

6. N-Succinyl-L-2,6-diaminoheptanedioate:2-oxoglutarate amino-transferase, EC 2.6.1.17
   L-Glutamate + N-Succinyl-L-2-amino-6-oxopimelate => 2-Oxoglutarate + N-Succinyl-L-2,6-diaminopimelate  (cytosol)

7. N-Succinyl-LL-2,6-diaminoheptanedioate amidohydrolase, EC 3.5.1.18
   N-Succinyl-L-2,6-diaminopimelate + H2O <=> Succinate + LL-2,6-Diaminopimelate  (cytosol)
   Genes: CCZ43879.1

8. LL-2,6-Diaminoheptanedioate 2-epimerase, EC 5.1.1.7
   LL-2,6-Diaminopimelate <=> meso-2,6-Diaminopimelate  (cytosol)
   Genes: CCZ43402.1

9. UDP-N-acetylmuramoyl-L-alanyl-D-glutamate:(L)-meso-2,6-diaminoheptanedioate gamma-ligase (ADP-forming), EC 6.3.2.13
   UDP-N-acetylmuramoyl-L-alanyl-D-glutamate + ATP + meso-2,6-Diaminopimelate => UDP-N-acetylmuramoyl-L-alanyl-D-gamma-glutamyl-meso-2-6-diaminopimelate + ADP + Phosphate + H+  (cytosol)
   Genes: CCZ45007.1

10. UDP-N-acetylmuramoyl-L-alanyl-D-glutamyl-meso-2,6-diaminoheptanedioate:D-alanyl-D-alanine ligase(ADP-forming), EC 6.3.2.10, 6.3.2.15
   ATP + Ala-Ala + UDP-N-acetylmuramoyl-L-alanyl-D-gamma-glutamyl-meso-2-6-diaminopimelate => ADP + Phosphate + H+ + UDP-N-acetylmuramoyl-L-alanyl-D-glutamyl-6-carboxy-L-lysyl-D-alanyl- D-alanine  (cytosol)
   Genes: CCZ44904.1

11. meso-2,6-diaminoheptanedioate carboxy-lyase (L-lysine-forming), EC 4.1.1.20
   H+ + meso-2,6-Diaminopimelate => L-Lysine + CO2  (cytosol)
   Genes: CCZ44791.1

12. 2,3,4,5-Tetrahydrodipicolinate:NADP+ oxidoreductase, EC 1.3.1.26
   NADP + tetrahydrodipicolinate <=> NADPH + H+ + Dihydrodipicolinate  (cytosol)
   Genes: CCZ43405.1